Metabolic pathways - Abyssicoccus albus (part 1 of 5)
KEGG pathway sbac01100
Organism: Abyssicoccus albus (Prokaryotes > Bacteria > Bacilli > Abyssicoccus)
The steps and any description are KEGG's general ones. This genome's genes are matched to them by orthology.
Class: Pathway map

## Fatty acid biosynthesis, elongation (module M00083, complete in this genome)
1) Acetyl-[acyl-carrier protein] + Malonyl-[acyl-carrier protein] <=> Acetoacetyl-[acp]. Acetyl-[acyl-carrier protein] + Malonyl-[acyl-carrier protein] <=> Acetoacetyl-[acp] + CO2 + Acyl-carrier protein (R04355, EC 2.3.1.179). Catalysed by 3-oxoacyl-[acyl-carrier-protein] synthase II: BVH56_06480.
2) Acetoacetyl-[acp] <=> (3R)-3-Hydroxybutanoyl-[acyl-carrier protein]. (3R)-3-Hydroxybutanoyl-[acyl-carrier protein] + NADP+ <=> Acetoacetyl-[acp] + NADPH + H+ (R04533, EC 1.1.1.100). Catalysed by 3-oxoacyl-[acyl-carrier protein] reductase: BVH56_00940, BVH56_04840, BVH56_05080.
3) (3R)-3-Hydroxybutanoyl-[acyl-carrier protein] <=> But-2-enoyl-[acyl-carrier protein]. (3R)-3-Hydroxybutanoyl-[acyl-carrier protein] <=> But-2-enoyl-[acyl-carrier protein] + H2O (R04428, EC 4.2.1.59). Catalysed by 3-hydroxyacyl-[acyl-carrier-protein] dehydratase: BVH56_01460.
4) But-2-enoyl-[acyl-carrier protein] <=> Butyryl-[acp]. Butyryl-[acp] + NAD+ <=> But-2-enoyl-[acyl-carrier protein] + NADH + H+ (R04429, EC 1.3.1.9). Catalysed by enoyl-[acyl-carrier protein] reductase I: BVH56_06370. Alternatively: Butyryl-[acp] + NADP+ <=> But-2-enoyl-[acyl-carrier protein] + NADPH + H+ (R04430, EC 1.3.1.10). Catalysed by enoyl-[acyl-carrier protein] reductase I: BVH56_06370.
5) Butyryl-[acp] + Malonyl-[acyl-carrier protein] <=> 3-Oxohexanoyl-[acp]. Butyryl-[acp] + Malonyl-[acyl-carrier protein] <=> 3-Oxohexanoyl-[acp] + CO2 + Acyl-carrier protein (R04952, EC 2.3.1.179). Catalysed by 3-oxoacyl-[acyl-carrier-protein] synthase II: BVH56_06480.
6) 3-Oxohexanoyl-[acp] <=> (3R)-3-Hydroxyhexanoyl-[acyl-carrier protein]. (3R)-3-Hydroxyhexanoyl-[acyl-carrier protein] + NADP+ <=> 3-Oxohexanoyl-[acp] + NADPH + H+ (R04953, EC 1.1.1.100). Catalysed by 3-oxoacyl-[acyl-carrier protein] reductase: BVH56_00940, BVH56_04840, BVH56_05080.
7) (3R)-3-Hydroxyhexanoyl-[acyl-carrier protein] <=> trans-Hex-2-enoyl-[acp]. (3R)-3-Hydroxyhexanoyl-[acyl-carrier protein] <=> trans-Hex-2-enoyl-[acp] + H2O (R04954, EC 4.2.1.59). Catalysed by 3-hydroxyacyl-[acyl-carrier-protein] dehydratase: BVH56_01460.
8) trans-Hex-2-enoyl-[acp] <=> Hexanoyl-[acp]. Hexanoyl-[acp] + NAD+ <=> trans-Hex-2-enoyl-[acp] + NADH + H+ (R04955, EC 1.3.1.9). Catalysed by enoyl-[acyl-carrier protein] reductase I: BVH56_06370. Alternatively: Hexanoyl-[acp] + NADP+ <=> trans-Hex-2-enoyl-[acp] + NADPH + H+ (R04956, EC 1.3.1.10). Catalysed by enoyl-[acyl-carrier protein] reductase I: BVH56_06370.
9) Hexanoyl-[acp] + Malonyl-[acyl-carrier protein] <=> 3-Oxooctanoyl-[acp]. Hexanoyl-[acp] + Malonyl-[acyl-carrier protein] <=> 3-Oxooctanoyl-[acp] + CO2 + Acyl-carrier protein (R04957, EC 2.3.1.179). Catalysed by 3-oxoacyl-[acyl-carrier-protein] synthase II: BVH56_06480.
10) 3-Oxooctanoyl-[acp] <=> (3R)-3-Hydroxyoctanoyl-[acyl-carrier protein]. (3R)-3-Hydroxyoctanoyl-[acyl-carrier protein] + NADP+ <=> 3-Oxooctanoyl-[acp] + NADPH + H+ (R04536, EC 1.1.1.100). Catalysed by 3-oxoacyl-[acyl-carrier protein] reductase: BVH56_00940, BVH56_04840, BVH56_05080.
11) (3R)-3-Hydroxyoctanoyl-[acyl-carrier protein] <=> trans-Oct-2-enoyl-[acp]. (3R)-3-Hydroxyoctanoyl-[acyl-carrier protein] <=> trans-Oct-2-enoyl-[acp] + H2O (R04537, EC 4.2.1.59). Catalysed by 3-hydroxyacyl-[acyl-carrier-protein] dehydratase: BVH56_01460.
12) trans-Oct-2-enoyl-[acp] <=> Octanoyl-[acp]. Octanoyl-[acp] + NAD+ <=> trans-Oct-2-enoyl-[acp] + NADH + H+ (R04958, EC 1.3.1.9). Catalysed by enoyl-[acyl-carrier protein] reductase I: BVH56_06370. Alternatively: Octanoyl-[acp] + NADP+ <=> trans-Oct-2-enoyl-[acp] + NADPH + H+ (R04959, EC 1.3.1.10). Catalysed by enoyl-[acyl-carrier protein] reductase I: BVH56_06370.
13) Octanoyl-[acp] + Malonyl-[acyl-carrier protein] <=> 3-Oxodecanoyl-[acp]. Octanoyl-[acp] + Malonyl-[acyl-carrier protein] <=> 3-Oxodecanoyl-[acp] + CO2 + Acyl-carrier protein (R04960, EC 2.3.1.179). Catalysed by 3-oxoacyl-[acyl-carrier-protein] synthase II: BVH56_06480.
14) 3-Oxodecanoyl-[acp] <=> (3R)-3-Hydroxydecanoyl-[acyl-carrier protein]. (3R)-3-Hydroxydecanoyl-[acyl-carrier protein] + NADP+ <=> 3-Oxodecanoyl-[acp] + NADPH (R04534, EC 1.1.1.100). Catalysed by 3-oxoacyl-[acyl-carrier protein] reductase: BVH56_00940, BVH56_04840, BVH56_05080.
15) (3R)-3-Hydroxydecanoyl-[acyl-carrier protein] <=> trans-Dec-2-enoyl-[acp]. (3R)-3-Hydroxydecanoyl-[acyl-carrier protein] <=> trans-Dec-2-enoyl-[acp] + H2O (R04535, EC 4.2.1.59). Catalysed by 3-hydroxyacyl-[acyl-carrier-protein] dehydratase: BVH56_01460.
16) trans-Dec-2-enoyl-[acp] <=> Decanoyl-[acp]. Decanoyl-[acp] + NAD+ <=> trans-Dec-2-enoyl-[acp] + NADH + H+ (R04961, EC 1.3.1.9). Catalysed by enoyl-[acyl-carrier protein] reductase I: BVH56_06370. Alternatively: Decanoyl-[acp] + NADP+ <=> trans-Dec-2-enoyl-[acp] + NADPH + H+ (R04962, EC 1.3.1.10). Catalysed by enoyl-[acyl-carrier protein] reductase I: BVH56_06370.
17) Decanoyl-[acp] + Malonyl-[acyl-carrier protein] <=> 3-Oxododecanoyl-[acp]. Decanoyl-[acp] + Malonyl-[acyl-carrier protein] <=> 3-Oxododecanoyl-[acp] + CO2 + Acyl-carrier protein (R04963, EC 2.3.1.179). Catalysed by 3-oxoacyl-[acyl-carrier-protein] synthase II: BVH56_06480.
18) 3-Oxododecanoyl-[acp] <=> (3R)-3-Hydroxydodecanoyl-[acyl-carrier protein]. (3R)-3-Hydroxydodecanoyl-[acyl-carrier protein] + NADP+ <=> 3-Oxododecanoyl-[acp] + NADPH + H+ (R04964, EC 1.1.1.100). Catalysed by 3-oxoacyl-[acyl-carrier protein] reductase: BVH56_00940, BVH56_04840, BVH56_05080.
19) (3R)-3-Hydroxydodecanoyl-[acyl-carrier protein] <=> trans-Dodec-2-enoyl-[acp]. (3R)-3-Hydroxydodecanoyl-[acyl-carrier protein] <=> trans-Dodec-2-enoyl-[acp] + H2O (R04965, EC 4.2.1.59). Catalysed by 3-hydroxyacyl-[acyl-carrier-protein] dehydratase: BVH56_01460.
20) trans-Dodec-2-enoyl-[acp] <=> Dodecanoyl-[acyl-carrier protein]. Dodecanoyl-[acyl-carrier protein] + NAD+ <=> trans-Dodec-2-enoyl-[acp] + NADH + H+ (R04724, EC 1.3.1.9). Catalysed by enoyl-[acyl-carrier protein] reductase I: BVH56_06370. Alternatively: Dodecanoyl-[acyl-carrier protein] + NADP+ <=> trans-Dodec-2-enoyl-[acp] + NADPH + H+ (R04725, EC 1.3.1.10). Catalysed by enoyl-[acyl-carrier protein] reductase I: BVH56_06370.
21) Dodecanoyl-[acyl-carrier protein] + Malonyl-[acyl-carrier protein] <=> 3-Oxotetradecanoyl-[acp]. Dodecanoyl-[acyl-carrier protein] + Malonyl-[acyl-carrier protein] <=> 3-Oxotetradecanoyl-[acp] + CO2 + Acyl-carrier protein (R04726, EC 2.3.1.179). Catalysed by 3-oxoacyl-[acyl-carrier-protein] synthase II: BVH56_06480.
22) 3-Oxotetradecanoyl-[acp] <=> (3R)-3-Hydroxytetradecanoyl-[acyl-carrier protein]. (3R)-3-Hydroxytetradecanoyl-[acyl-carrier protein] + NADP+ <=> 3-Oxotetradecanoyl-[acp] + NADPH + H+ (R04566, EC 1.1.1.100). Catalysed by 3-oxoacyl-[acyl-carrier protein] reductase: BVH56_00940, BVH56_04840, BVH56_05080.
23) (3R)-3-Hydroxytetradecanoyl-[acyl-carrier protein] <=> trans-Tetradec-2-enoyl-[acp]. (3R)-3-Hydroxytetradecanoyl-[acyl-carrier protein] <=> trans-Tetradec-2-enoyl-[acp] + H2O (R04568, EC 4.2.1.59). Catalysed by 3-hydroxyacyl-[acyl-carrier-protein] dehydratase: BVH56_01460.
24) trans-Tetradec-2-enoyl-[acp] <=> Tetradecanoyl-[acp]. Tetradecanoyl-[acp] + NAD+ <=> trans-Tetradec-2-enoyl-[acp] + NADH + H+ (R04966, EC 1.3.1.9). Catalysed by enoyl-[acyl-carrier protein] reductase I: BVH56_06370. Alternatively: Tetradecanoyl-[acp] + NADP+ <=> trans-Tetradec-2-enoyl-[acp] + NADPH + H+ (R04967, EC 1.3.1.10). Catalysed by enoyl-[acyl-carrier protein] reductase I: BVH56_06370.
25) Tetradecanoyl-[acp] + Malonyl-[acyl-carrier protein] <=> 3-Oxohexadecanoyl-[acp]. Tetradecanoyl-[acp] + Malonyl-[acyl-carrier protein] <=> 3-Oxohexadecanoyl-[acp] + CO2 + Acyl-carrier protein (R04968, EC 2.3.1.179). Catalysed by 3-oxoacyl-[acyl-carrier-protein] synthase II: BVH56_06480.
26) 3-Oxohexadecanoyl-[acp] <=> (3R)-3-Hydroxypalmitoyl-[acyl-carrier protein]. (3R)-3-Hydroxypalmitoyl-[acyl-carrier protein] + NADP+ <=> 3-Oxohexadecanoyl-[acp] + NADPH + H+ (R04543, EC 1.1.1.100). Catalysed by 3-oxoacyl-[acyl-carrier protein] reductase: BVH56_00940, BVH56_04840, BVH56_05080.
27) (3R)-3-Hydroxypalmitoyl-[acyl-carrier protein] <=> trans-Hexadec-2-enoyl-[acp]. (3R)-3-Hydroxypalmitoyl-[acyl-carrier protein] <=> trans-Hexadec-2-enoyl-[acp] + H2O (R04544, EC 4.2.1.59). Catalysed by 3-hydroxyacyl-[acyl-carrier-protein] dehydratase: BVH56_01460.
28) trans-Hexadec-2-enoyl-[acp] <=> Hexadecanoyl-[acp]. Hexadecanoyl-[acp] + NAD+ <=> trans-Hexadec-2-enoyl-[acp] + NADH + H+ (R04969, EC 1.3.1.9). Catalysed by enoyl-[acyl-carrier protein] reductase I: BVH56_06370. Alternatively: Hexadecanoyl-[acp] + NADP+ <=> trans-Hexadec-2-enoyl-[acp] + NADPH + H+ (R04970, EC 1.3.1.10). Catalysed by enoyl-[acyl-carrier protein] reductase I: BVH56_06370.

## Citrate cycle (TCA cycle, Krebs cycle) (module M00009, complete in this genome)
1) Acetyl-CoA + Oxaloacetate <=> Citrate. Citrate + CoA <=> Acetyl-CoA + H2O + Oxaloacetate (R00351, EC 2.3.3.5). Catalysed by 2-methylcitrate synthase: BVH56_05855.
2) Citrate <=> Isocitrate. Citrate <=> cis-Aconitate + H2O (R01325, EC 4.2.1.3). Catalysed by aconitate hydratase A / 2-methylisocitrate dehydratase: BVH56_04550. Then: Isocitrate <=> cis-Aconitate + H2O (R01900, EC 4.2.1.3). Catalysed by aconitate hydratase A / 2-methylisocitrate dehydratase: BVH56_04550. Alternatively: Citrate <=> Isocitrate (R01324, EC 4.2.1.3). Catalysed by aconitate hydratase A / 2-methylisocitrate dehydratase: BVH56_04550.
3) Isocitrate <=> 2-Oxoglutarate. Isocitrate + NADP+ <=> Oxalosuccinate + NADPH + H+ (R01899, EC 1.1.1.42). Catalysed by isocitrate dehydrogenase: BVH56_05850. Then: Oxalosuccinate <=> 2-Oxoglutarate + CO2 (R00268, EC 1.1.1.42). Catalysed by isocitrate dehydrogenase: BVH56_05850. Alternatively: Isocitrate + NADP+ <=> 2-Oxoglutarate + CO2 + NADPH + H+ (R00267, EC 1.1.1.42). Catalysed by isocitrate dehydrogenase: BVH56_05850.
4) 2-Oxoglutarate + Enzyme N6-(lipoyl)lysine => [Dihydrolipoyllysine-residue succinyltransferase] S-succinyldihydrolipoyllysine. 2-Oxoglutarate + Thiamin diphosphate <=> 3-Carboxy-1-hydroxypropyl-ThPP + CO2 (R00621, EC 1.2.4.2). Catalysed by 2-oxoglutarate dehydrogenase E1 component: BVH56_04385. Then: 3-Carboxy-1-hydroxypropyl-ThPP + Enzyme N6-(lipoyl)lysine <=> [Dihydrolipoyllysine-residue succinyltransferase] S-succinyldihydrolipoyllysine + Thiamin diphosphate (R03316, EC 1.2.4.2). Catalysed by 2-oxoglutarate dehydrogenase E1 component: BVH56_04385. Alternatively: 2-Oxoglutarate + Enzyme N6-(lipoyl)lysine <=> [Dihydrolipoyllysine-residue succinyltransferase] S-succinyldihydrolipoyllysine + CO2 (R01700, EC 1.2.4.2). Catalysed by 2-oxoglutarate dehydrogenase E1 component: BVH56_04385.
5) [Dihydrolipoyllysine-residue succinyltransferase] S-succinyldihydrolipoyllysine => Succinyl-CoA + Enzyme N6-(dihydrolipoyl)lysine. Succinyl-CoA + Enzyme N6-(dihydrolipoyl)lysine <=> CoA + [Dihydrolipoyllysine-residue succinyltransferase] S-succinyldihydrolipoyllysine (R02570, EC 2.3.1.61). Catalysed by 2-oxoglutarate dehydrogenase E2 component (dihydrolipoamide succinyltransferase): BVH56_04390.
6) Enzyme N6-(dihydrolipoyl)lysine <=> Enzyme N6-(lipoyl)lysine. Enzyme N6-(dihydrolipoyl)lysine + NAD+ <=> Enzyme N6-(lipoyl)lysine + NADH + H+ (R07618, EC 1.8.1.4). Catalysed by dihydrolipoyl dehydrogenase: BVH56_02905.
Alternative to steps 4-5: 2-Oxoglutarate <=> Succinyl-CoA. 2 Reduced ferredoxin + Succinyl-CoA + CO2 + 2 H+ <=> 2 Oxidized ferredoxin + 2-Oxoglutarate + CoA (R01197, EC 1.2.7.11, 1.2.7.3). Catalysed by 2-oxoglutarate/2-oxoacid ferredoxin oxidoreductase subunit alpha: BVH56_04800; 2-oxoglutarate/2-oxoacid ferredoxin oxidoreductase subunit beta: BVH56_04795.
7) Succinyl-CoA <=> Succinate. ATP + Succinate + CoA <=> ADP + Orthophosphate + Succinyl-CoA (R00405, EC 6.2.1.5). Catalysed by succinyl-CoA synthetase alpha subunit: BVH56_04990; succinyl-CoA synthetase beta subunit: BVH56_04995.
8) Succinate <=> Fumarate. Quinone + Succinate <=> Hydroquinone + Fumarate (R02164, EC 1.3.5.1). Catalysed by succinate dehydrogenase flavoprotein subunit: BVH56_05710; succinate dehydrogenase iron-sulfur subunit: BVH56_05705; succinate dehydrogenase cytochrome b subunit: BVH56_05715.
9) Fumarate <=> (S)-Malate. (S)-Malate <=> Fumarate + H2O (R01082, EC 4.2.1.2). Catalysed by fumarate hydratase, class II: BVH56_02375.
10) (S)-Malate <=> Oxaloacetate. (S)-Malate + Quinone <=> Oxaloacetate + Hydroquinone (R00361, EC 1.1.5.4). Catalysed by malate dehydrogenase (quinone): BVH56_00330, BVH56_03575.

## Tetrahydrofolate biosynthesis, GTP => THF (module M00126, complete in this genome)
1) GTP <=> Formamidopyrimidine nucleoside triphosphate. GTP + H2O <=> Formamidopyrimidine nucleoside triphosphate (R00428, EC 3.5.4.16). Catalysed by GTP cyclohydrolase IB: BVH56_07825.
2) Formamidopyrimidine nucleoside triphosphate <=> 2,5-Diaminopyrimidine nucleoside triphosphate. Formamidopyrimidine nucleoside triphosphate + H2O <=> 2,5-Diaminopyrimidine nucleoside triphosphate + Formate (R05046, EC 3.5.4.16). Catalysed by GTP cyclohydrolase IB: BVH56_07825.
3) 2,5-Diaminopyrimidine nucleoside triphosphate <=> 2,5-Diamino-6-(5'-triphosphoryl-3',4'-trihydroxy-2'-oxopentyl)-amino-4-oxopyrimidine (R05048, EC 3.5.4.16). Catalysed by GTP cyclohydrolase IB: BVH56_07825.
4) 2,5-Diamino-6-(5'-triphosphoryl-3',4'-trihydroxy-2'-oxopentyl)-amino-4-oxopyrimidine <=> 7,8-Dihydroneopterin 3'-triphosphate. 7,8-Dihydroneopterin 3'-triphosphate + H2O <=> 2,5-Diamino-6-(5'-triphosphoryl-3',4'-trihydroxy-2'-oxopentyl)-amino-4-oxopyrimidine (R04639, EC 3.5.4.16). Catalysed by GTP cyclohydrolase IB: BVH56_07825.
5) 7,8-Dihydroneopterin 3'-triphosphate <=> Dihydroneopterin phosphate. Reaction R04638. No gene is listed for this step.
6) Dihydroneopterin phosphate <=> 7,8-Dihydroneopterin. Reaction R04621. No gene is listed for this step.
Alternative to steps 5-6: 7,8-Dihydroneopterin 3'-triphosphate <=> 7,8-Dihydroneopterin. 7,8-Dihydroneopterin 3'-triphosphate + 3 H2O <=> 7,8-Dihydroneopterin + 3 Orthophosphate (R04620, EC 3.1.3.1). Catalysed by alkaline phosphatase: BVH56_08640.
7) 7,8-Dihydroneopterin <=> 6-(Hydroxymethyl)-7,8-dihydropterin. 7,8-Dihydroneopterin <=> Glycolaldehyde + 6-(Hydroxymethyl)-7,8-dihydropterin (R03504, EC 4.1.2.25). Catalysed by 7,8-dihydroneopterin aldolase/epimerase/oxygenase: BVH56_08415.
8) 6-(Hydroxymethyl)-7,8-dihydropterin <=> 6-Hydroxymethyl-7,8-dihydropterin diphosphate. ATP + 6-(Hydroxymethyl)-7,8-dihydropterin <=> AMP + 6-Hydroxymethyl-7,8-dihydropterin diphosphate (R03503, EC 2.7.6.3). Catalysed by 2-amino-4-hydroxy-6-hydroxymethyldihydropteridine diphosphokinase: BVH56_08410.
9) From the product of step 7: 6-(Hydroxymethyl)-7,8-dihydropterin <=> Dihydropteroate. 6-(Hydroxymethyl)-7,8-dihydropterin + 4-Aminobenzoate <=> Dihydropteroate + H2O (R03066, EC 2.5.1.15). Catalysed by dihydropteroate synthase: BVH56_08420.
10) From the product of step 8: 6-Hydroxymethyl-7,8-dihydropterin diphosphate <=> Dihydropteroate. 6-Hydroxymethyl-7,8-dihydropterin diphosphate + 4-Aminobenzoate <=> Diphosphate + Dihydropteroate (R03067, EC 2.5.1.15). Catalysed by dihydropteroate synthase: BVH56_08420.
11) Dihydropteroate <=> Dihydrofolate. ATP + Dihydropteroate + L-Glutamate <=> ADP + Orthophosphate + Dihydrofolate (R02237, EC 6.3.2.12, 6.3.2.17). Catalysed by dihydrofolate synthase / folylpolyglutamate synthase: BVH56_03080.
12) Dihydrofolate <=> Tetrahydrofolate. Tetrahydrofolate + NAD+ <=> Dihydrofolate + NADH + H+ (R00936, EC 1.5.1.3). Catalysed by dihydrofolate reductase: BVH56_04325. Alternatively: Tetrahydrofolate + NADP+ <=> Dihydrofolate + NADPH + H+ (R00939, EC 1.5.1.3). Catalysed by dihydrofolate reductase: BVH56_04325.

## Pentose phosphate pathway (Pentose phosphate cycle) (module M00004, complete in this genome)
1) beta-D-Glucose 6-phosphate <=> D-Glucono-1,5-lactone 6-phosphate. beta-D-Glucose 6-phosphate + NADP+ <=> D-Glucono-1,5-lactone 6-phosphate + NADPH + H+ (R02736, EC 1.1.1.363, 1.1.1.49). Catalysed by glucose-6-phosphate 1-dehydrogenase: BVH56_03915. Alternatively: beta-D-Glucose 6-phosphate + NAD+ <=> D-Glucono-1,5-lactone 6-phosphate + NADH + H+ (R10907, EC 1.1.1.363). Catalysed by glucose-6-phosphate 1-dehydrogenase: BVH56_03915.
2) D-Glucono-1,5-lactone 6-phosphate <=> 6-Phospho-D-gluconate. D-Glucono-1,5-lactone 6-phosphate + H2O <=> 6-Phospho-D-gluconate (R02035, EC 3.1.1.31). Catalysed by 6-phosphogluconolactonase: BVH56_01950.
3) 6-Phospho-D-gluconate <=> D-Ribulose 5-phosphate. 6-Phospho-D-gluconate + NADP+ <=> D-Ribulose 5-phosphate + CO2 + NADPH + H+ (R01528, EC 1.1.1.44). Catalysed by 6-phosphogluconate dehydrogenase: BVH56_03905. Alternatively: 6-Phospho-D-gluconate + NAD+ <=> D-Ribulose 5-phosphate + CO2 + NADH + H+ (R10221, EC 1.1.1.343). Catalysed by 6-phosphogluconate dehydrogenase: BVH56_03905.
4) D-Ribulose 5-phosphate <=> D-Xylulose 5-phosphate (R01529, EC 5.1.3.1). Catalysed by ribulose-phosphate 3-epimerase: BVH56_05135.
5) From the product of step 3: D-Ribulose 5-phosphate <=> D-Ribose 5-phosphate. D-Ribose 5-phosphate <=> D-Ribulose 5-phosphate (R01056, EC 5.3.1.6). Catalysed by ribose 5-phosphate isomerase B: BVH56_01375.
6) D-Ribose 5-phosphate + D-Xylulose 5-phosphate <=> Sedoheptulose 7-phosphate + D-Glyceraldehyde 3-phosphate. Sedoheptulose 7-phosphate + D-Glyceraldehyde 3-phosphate <=> D-Ribose 5-phosphate + D-Xylulose 5-phosphate (R01641, EC 2.2.1.1). Catalysed by transketolase: BVH56_04640.
7) Sedoheptulose 7-phosphate + D-Glyceraldehyde 3-phosphate <=> D-Erythrose 4-phosphate + D-Fructose 6-phosphate (R08575, EC 2.2.1.2). Catalysed by transaldolase: BVH56_01325.
8) D-Erythrose 4-phosphate + D-Xylulose 5-phosphate <=> D-Fructose 6-phosphate + D-Glyceraldehyde 3-phosphate. D-Fructose 6-phosphate + D-Glyceraldehyde 3-phosphate <=> D-Erythrose 4-phosphate + D-Xylulose 5-phosphate (R01067, EC 2.2.1.1). Catalysed by transketolase: BVH56_04640.
9) D-Fructose 6-phosphate <=> alpha-D-Glucose 6-phosphate. alpha-D-Glucose 6-phosphate <=> D-Fructose 6-phosphate (R13199, EC 5.3.1.9). Catalysed by glucose-6-phosphate isomerase: BVH56_06570.
10) alpha-D-Glucose 6-phosphate <=> beta-D-Glucose 6-phosphate (R02739, EC 5.3.1.9). Catalysed by glucose-6-phosphate isomerase: BVH56_06570.

## De novo purine biosynthesis, PRPP + glutamine => IMP (module M00048, complete in this genome)
1) 5-Phospho-alpha-D-ribose 1-diphosphate + L-Glutamine <=> 5-Phosphoribosylamine. 5-Phosphoribosylamine + Diphosphate + L-Glutamate <=> L-Glutamine + 5-Phospho-alpha-D-ribose 1-diphosphate + H2O (R01072, EC 2.4.2.14). Catalysed by amidophosphoribosyltransferase: BVH56_02795.
2) 5-Phosphoribosylamine <=> 5'-Phosphoribosylglycinamide. ATP + 5-Phosphoribosylamine + Glycine <=> ADP + Orthophosphate + 5'-Phosphoribosylglycinamide (R04144, EC 6.3.4.13). Catalysed by phosphoribosylamine---glycine ligase: BVH56_02815.
3) 5'-Phosphoribosylglycinamide <=> 5'-Phosphoribosyl-N-formylglycinamide. 10-Formyltetrahydrofolate + 5'-Phosphoribosylglycinamide <=> Tetrahydrofolate + 5'-Phosphoribosyl-N-formylglycinamide (R04325, EC 2.1.2.2). Catalysed by phosphoribosylglycinamide formyltransferase 1: BVH56_02805.
4) 5'-Phosphoribosyl-N-formylglycinamide <=> 2-(Formamido)-N1-(5'-phosphoribosyl)acetamidine. ATP + 5'-Phosphoribosyl-N-formylglycinamide + L-Glutamine + H2O <=> ADP + Orthophosphate + 2-(Formamido)-N1-(5'-phosphoribosyl)acetamidine + L-Glutamate (R04463, EC 6.3.5.3). Catalysed by phosphoribosylformylglycinamidine synthase subunit PurS: BVH56_02780; phosphoribosylformylglycinamidine synthase subunit PurQ / glutaminase: BVH56_02785; phosphoribosylformylglycinamidine synthase subunit PurL: BVH56_02790.
5) 2-(Formamido)-N1-(5'-phosphoribosyl)acetamidine <=> Aminoimidazole ribotide. ATP + 2-(Formamido)-N1-(5'-phosphoribosyl)acetamidine <=> ADP + Orthophosphate + Aminoimidazole ribotide (R04208, EC 6.3.3.1). Catalysed by phosphoribosylformylglycinamidine cyclo-ligase: BVH56_02800.
6) Aminoimidazole ribotide <=> 5-Carboxyamino-1-(5-phospho-D-ribosyl)imidazole. ATP + Aminoimidazole ribotide + HCO3- <=> ADP + Orthophosphate + 5-Carboxyamino-1-(5-phospho-D-ribosyl)imidazole (R07404, EC 6.3.4.18). Catalysed by 5-(carboxyamino)imidazole ribonucleotide synthase: BVH56_02770.
7) 5-Carboxyamino-1-(5-phospho-D-ribosyl)imidazole <=> 1-(5-Phospho-D-ribosyl)-5-amino-4-imidazolecarboxylate (R07405, EC 5.4.99.18). Catalysed by 5-(carboxyamino)imidazole ribonucleotide mutase: BVH56_02765.
8) 1-(5-Phospho-D-ribosyl)-5-amino-4-imidazolecarboxylate <=> 1-(5'-Phosphoribosyl)-5-amino-4-(N-succinocarboxamide)-imidazole. ATP + 1-(5-Phospho-D-ribosyl)-5-amino-4-imidazolecarboxylate + L-Aspartate <=> ADP + Orthophosphate + 1-(5'-Phosphoribosyl)-5-amino-4-(N-succinocarboxamide)-imidazole (R04591, EC 6.3.2.6). Catalysed by phosphoribosylaminoimidazole-succinocarboxamide synthase: BVH56_02775.
9) 1-(5'-Phosphoribosyl)-5-amino-4-(N-succinocarboxamide)-imidazole <=> 1-(5'-Phosphoribosyl)-5-amino-4-imidazolecarboxamide. 1-(5'-Phosphoribosyl)-5-amino-4-(N-succinocarboxamide)-imidazole <=> Fumarate + 1-(5'-Phosphoribosyl)-5-amino-4-imidazolecarboxamide (R04559, EC 4.3.2.2). Catalysed by adenylosuccinate lyase: BVH56_02005.
10) 1-(5'-Phosphoribosyl)-5-amino-4-imidazolecarboxamide <=> 1-(5'-Phosphoribosyl)-5-formamido-4-imidazolecarboxamide. 10-Formyltetrahydrofolate + 1-(5'-Phosphoribosyl)-5-amino-4-imidazolecarboxamide <=> Tetrahydrofolate + 1-(5'-Phosphoribosyl)-5-formamido-4-imidazolecarboxamide (R04560, EC 2.1.2.3). Catalysed by phosphoribosylaminoimidazolecarboxamide formyltransferase / IMP cyclohydrolase: BVH56_02810.
11) 1-(5'-Phosphoribosyl)-5-formamido-4-imidazolecarboxamide <=> IMP. IMP + H2O <=> 1-(5'-Phosphoribosyl)-5-formamido-4-imidazolecarboxamide (R01127, EC 3.5.4.10). Catalysed by phosphoribosylaminoimidazolecarboxamide formyltransferase / IMP cyclohydrolase: BVH56_02810.

## Glycolysis (Embden-Meyerhof pathway), glucose => pyruvate (module M00001, complete in this genome)
1) alpha-D-Glucose <=> alpha-D-Glucose 6-phosphate. ATP + alpha-D-Glucose <=> ADP + alpha-D-Glucose 6-phosphate (R01786, EC 2.7.1.2). Catalysed by glucokinase: BVH56_03715.
2) alpha-D-Glucose 6-phosphate <=> D-Fructose 6-phosphate. Reaction R13199 (BVH56_06570), as in step 9 of module M00004.
3) D-Fructose 6-phosphate <=> D-Fructose 1,6-bisphosphate. ATP + D-Fructose 6-phosphate <=> ADP + D-Fructose 1,6-bisphosphate (R00756, EC 2.7.1.11). Catalysed by 6-phosphofructokinase 1: BVH56_05870.
4) D-Fructose 1,6-bisphosphate <=> Glycerone phosphate + D-Glyceraldehyde 3-phosphate (R01068, EC 4.1.2.13). Catalysed by fructose-bisphosphate aldolase, class I: BVH56_01815.
5) Glycerone phosphate <=> D-Glyceraldehyde 3-phosphate. D-Glyceraldehyde 3-phosphate <=> Glycerone phosphate (R01015, EC 5.3.1.1). Catalysed by triosephosphate isomerase (TIM): BVH56_06995.
6) D-Glyceraldehyde 3-phosphate <=> 3-Phospho-D-glyceroyl phosphate. D-Glyceraldehyde 3-phosphate + Orthophosphate + NAD+ <=> 3-Phospho-D-glyceroyl phosphate + NADH + H+ (R01061, EC 1.2.1.12, 1.2.1.59). Catalysed by glyceraldehyde 3-phosphate dehydrogenase (phosphorylating): BVH56_07005; glyceraldehyde-3-phosphate dehydrogenase (NAD(P)+) (phosphorylating): BVH56_05820. Alternatively: D-Glyceraldehyde 3-phosphate + Orthophosphate + NADP+ <=> 3-Phospho-D-glyceroyl phosphate + NADPH + H+ (R01063, EC 1.2.1.59). Catalysed by glyceraldehyde-3-phosphate dehydrogenase (NAD(P)+) (phosphorylating): BVH56_05820.
7) 3-Phospho-D-glyceroyl phosphate <=> 3-Phospho-D-glycerate. ATP + 3-Phospho-D-glycerate <=> ADP + 3-Phospho-D-glyceroyl phosphate (R01512, EC 2.7.2.3). Catalysed by phosphoglycerate kinase: BVH56_07000.
8) 3-Phospho-D-glycerate <=> 2-Phospho-D-glycerate. 2-Phospho-D-glycerate <=> 3-Phospho-D-glycerate (R01518, EC 5.4.2.11, 5.4.2.12). Catalysed by 2,3-bisphosphoglycerate-dependent phosphoglycerate mutase: BVH56_07695; 2,3-bisphosphoglycerate-independent phosphoglycerate mutase: BVH56_06990.
9) 2-Phospho-D-glycerate <=> Phosphoenolpyruvate. 2-Phospho-D-glycerate <=> Phosphoenolpyruvate + H2O (R00658, EC 4.2.1.11). Catalysed by enolase 1/2/3: BVH56_06985.
10) Phosphoenolpyruvate <=> Pyruvate. ATP + Pyruvate <=> ADP + Phosphoenolpyruvate (R00200, EC 2.7.1.40). Catalysed by pyruvate kinase: BVH56_05865.

## Riboflavin biosynthesis, plants and bacteria, GTP => riboflavin/FMN/FAD (module M00125, complete in this genome)
1) GTP <=> 2,5-Diamino-6-(5-phospho-D-ribosylamino)pyrimidin-4(3H)-one. GTP + 4 H2O <=> Formate + 2,5-Diamino-6-(5-phospho-D-ribosylamino)pyrimidin-4(3H)-one + 2 Orthophosphate (R00425, EC 3.5.4.25). Catalysed by 3,4-dihydroxy 2-butanone 4-phosphate synthase / GTP cyclohydrolase II: BVH56_07420.
2) 2,5-Diamino-6-(5-phospho-D-ribosylamino)pyrimidin-4(3H)-one <=> 5-Amino-6-(5'-phosphoribosylamino)uracil. 2,5-Diamino-6-(5-phospho-D-ribosylamino)pyrimidin-4(3H)-one + H2O <=> 5-Amino-6-(5'-phosphoribosylamino)uracil + Ammonia (R03459, EC 3.5.4.26). Catalysed by diaminohydroxyphosphoribosylaminopyrimidine deaminase / 5-amino-6-(5-phosphoribosylamino)uracil reductase: BVH56_07410.
3) 5-Amino-6-(5'-phosphoribosylamino)uracil <=> 5-Amino-6-(5'-phospho-D-ribitylamino)uracil. 5-Amino-6-(5'-phospho-D-ribitylamino)uracil + NADP+ <=> 5-Amino-6-(5'-phosphoribosylamino)uracil + NADPH + H+ (R03458, EC 1.1.1.193). Catalysed by diaminohydroxyphosphoribosylaminopyrimidine deaminase / 5-amino-6-(5-phosphoribosylamino)uracil reductase: BVH56_07410.
4) 5-Amino-6-(5'-phospho-D-ribitylamino)uracil <=> 5-Amino-6-(1-D-ribitylamino)uracil. 5-Amino-6-(5'-phospho-D-ribitylamino)uracil + H2O <=> 5-Amino-6-(1-D-ribitylamino)uracil + Orthophosphate (R07280, EC 3.1.3.104). Catalysed by 5-amino-6-(5-phospho-D-ribitylamino)uracil phosphatase: BVH56_06520.
5) New starting compound: D-Ribulose 5-phosphate <=> L-3,4-Dihydroxybutan-2-one 4-phosphate. D-Ribulose 5-phosphate <=> L-3,4-Dihydroxybutan-2-one 4-phosphate + Formate (R07281, EC 4.1.99.12). Catalysed by 3,4-dihydroxy 2-butanone 4-phosphate synthase / GTP cyclohydrolase II: BVH56_07420.
6) 5-Amino-6-(1-D-ribitylamino)uracil + L-3,4-Dihydroxybutan-2-one 4-phosphate <=> 6,7-Dimethyl-8-(D-ribityl)lumazine. 5-Amino-6-(1-D-ribitylamino)uracil + L-3,4-Dihydroxybutan-2-one 4-phosphate <=> 6,7-Dimethyl-8-(D-ribityl)lumazine + 2 H2O + Orthophosphate (R04457, EC 2.5.1.78). Catalysed by 6,7-dimethyl-8-ribityllumazine synthase: BVH56_07425.
7) 6,7-Dimethyl-8-(D-ribityl)lumazine <=> Riboflavin. 2 6,7-Dimethyl-8-(D-ribityl)lumazine <=> Riboflavin + 5-Amino-6-(1-D-ribitylamino)uracil (R00066, EC 2.5.1.9). Catalysed by riboflavin synthase: BVH56_07415.
8) Riboflavin <=> FMN. ATP + Riboflavin <=> ADP + FMN (R00549, EC 2.7.1.26). Catalysed by riboflavin kinase / FMN adenylyltransferase: BVH56_04875.
9) FMN <=> FAD. ATP + FMN <=> Diphosphate + FAD (R00161, EC 2.7.7.2). Catalysed by riboflavin kinase / FMN adenylyltransferase: BVH56_04875.

## Gluconeogenesis, oxaloacetate => fructose-6P (module M00003, complete in this genome)
1) Oxaloacetate <=> Phosphoenolpyruvate. ATP + Oxaloacetate <=> ADP + Phosphoenolpyruvate + CO2 (R00341, EC 4.1.1.49). Catalysed by phosphoenolpyruvate carboxykinase (ATP): BVH56_06190.
2) Phosphoenolpyruvate <=> 2-Phospho-D-glycerate. Reaction R00658 (BVH56_06985), as in step 9 of module M00001.
3) 2-Phospho-D-glycerate <=> 3-Phospho-D-glycerate. Reaction R01518 (BVH56_07695, BVH56_06990), as in step 8 of module M00001.
